Arginine and proline metabolism in Bacillus cereus BDRD ST196
Subsystem of AGORA2 Bacillus cereus BDRD ST196, a genome-scale metabolic model of Bacillus cereus BDRD ST196, version 2.01. It holds 50 reactions and 77 genes.

1. 5-deoxyadenosine nuclosidase
   5-Deoxyadenosine + H2O -> 5-deoxyribose + Adenine  (cytosol)

2. acetylornithine transaminase, EC 2.6.1.11
   N(2)-acetyl-L-ornithine + 2-Oxoglutarate <-> 2-acetamido-5-oxopentanoate + L-glutamate  (cytosol)
   Genes: 526976.3.615_7.peg

3. glutamate 5-kinase, EC 2.7.2.11
   ATP + L-glutamate -> ADP + L-Glutamate 5-phosphate  (cytosol)
   Genes: 526976.3.5310.peg

4. Glutamate-5-semialdehyde dehydrogenase, reversible, EC 1.2.1.41
   L-Glutamate 5-phosphate + H+ + NADPH <-> L-Glutamate 5-semialdehyde + NADP+ + phosphate  (cytosol)
   Genes: 526976.3.5309.peg

5. ornithine transacetylase, EC 2.3.1.35
   N(2)-acetyl-L-ornithine + L-glutamate <-> N-acetyl-L-glutamate(2-) + Ornithine  (cytosol)
   Genes: 526976.3.4530_17.peg

6. acetylglutamate kinase, EC 2.7.2.8
   N-acetyl-L-glutamate(2-) + ATP -> N-acetyl-L-gamma-glutamyl phosphate(3-) + ADP  (cytosol)
   Genes: 526976.3.616_19_1.peg

7. L-Arginine:glycine amidinotransferase
   4-Aminobutanoate + L-arginine <-> 4-Guanidinobutanoate + Ornithine  (cytosol)
   Genes: BCERE0014_RS03015 or BCERE0014_RS15275

8. 4-Guanidinobutanoate amidinohydrolase
   4-Guanidinobutanoate + H2O <-> 4-Aminobutanoate + Urea  (cytosol)
   Genes: BCERE0014_RS20695

9. ornithine cyclodeaminase, EC 4.3.1.12
   Ornithine -> Ammonium + L-proline  (cytosol)
   Genes: 526976.3.3157.peg

10. L-ProlineNADP+ 5-oxidoreductase, EC 1.5.1.2
   NADP+ + L-proline <-> 1-Pyrroline-5-carboxylate + 2 H+ + NADPH  (cytosol)
   Genes: (BCERE0014_RS00980 or WP_002032868.1 or WP_002029400.1 or BCERE0014_RS13705 or BCERE0014_RS18350 or WP_002033843.1) or BCERE0014_RS19865

11. L-Proline,2-oxoglutarate:oxygen oxidoreductase (4-hydroxylating), EC 1.14.11.2
   2-Oxoglutarate + O2 + L-proline -> trans-4-hydroxy-L-proline + CO2 + Succinate  (cytosol)
   Genes: BCERE0014_RS19425

12. trans-4-Hydroxy-L-proline 2-epimerase, EC 5.1.1.8
   trans-4-hydroxy-L-proline <-> cis-4-Hydroxy-D-proline  (cytosol)
   Genes: BCERE0014_RS12865

13. cis-4-Hydroxy-D-proline:oxygen oxidoreductase (deaminating), EC 1.4.3.3
   cis-4-Hydroxy-D-proline + O2 -> 1-Pyrroline-4-hydroxy-2-carboxylate + Hydrogen peroxide + H+  (cytosol)
   Genes: BCERE0014_RS12860

14. 1-Pyrroline-4-hydroxy-2-carboxylate aminohydrolase (decyclizing), EC 3.5.4.22
   1-Pyrroline-4-hydroxy-2-carboxylate + H2O + H+ <-> 2,5-Dioxopentanoate + Ammonium  (cytosol)
   Genes: BCERE0014_RS12875 or BCERE0014_RS18480

15. Proline dehydrogenase (trans-4-Hydroxy-L-proline), EC 1.5.99.8
   trans-4-hydroxy-L-proline + FAD <-> L-1-Pyrroline-3-hydroxy-5-carboxylate + FADH2 + H+  (cytosol)
   Genes: BCERE0014_RS23075

16. L-ProlineNAD+ 5-Oxidoreductase, EC 1.5.1.2, 1.5.99.8
   NAD+ + L-proline -> 1-Pyrroline-5-carboxylate + 2 H+ + NADH  (cytosol)
   Genes: BCERE0014_RS00980 or WP_002032868.1 or WP_002029400.1 or BCERE0014_RS13705 or WP_002033843.1 or BCERE0014_RS18350

17. Proline Dehydrogenase, EC 1.5.-.-, 1.5.99.8
   FAD + L-proline -> 1-Pyrroline-5-carboxylate + FADH2 + H+  (cytosol)
   Genes: BCERE0014_RS23075

18. proline racemase, EC 5.1.1.4
   L-proline <-> D-proline  (cytosol)
   Genes: (WP_033708839.1 or WP_002127764.1) or BCERE0014_RS12865

19. ornithine transaminase, EC 2.6.1.13
   2-Oxoglutarate + Ornithine -> L-Glutamate 5-semialdehyde + L-glutamate  (cytosol)
   Genes: BCERE0014_RS04925

20. Adenosylmethionine Decarboxylase, EC 4.1.1.50
   S-Adenosyl-L-methionine + H+ -> S-Adenosylmethioninamine + CO2  (cytosol)
   Genes: BCERE0014_RS23960 or BCERE0014_RS21085

21. allophanate hydrolase, EC 3.5.1.54
   Allophanate + H2O + 3 H+ -> 2 CO2 + 2 Ammonium  (cytosol)
   Genes: BCERE0014_RS14160 and BCERE0014_RS14165

22. amidase, EC 3.5.1.4
   4-Guanidinobutanamide + H2O -> 4-Guanidinobutanoate + Ammonium  (cytosol)
   Genes: BCERE0014_RS18860

23. amidase, EC 3.5.1.4
   H2O + 2-Phenylacetamide -> Ammonium + phenylacetate  (cytosol)
   Genes: BCERE0014_RS18860

24. amidase, EC 3.5.1.4
   Acetamide + H2O -> Acetate + Ammonium  (cytosol)
   Genes: BCERE0014_RS18860

25. amidase, EC 3.5.1.4
   Acrylamide + H2O -> acrylate + Ammonium  (cytosol)
   Genes: BCERE0014_RS18860

26. Arginine deiminase, EC 3.5.3.6
   L-arginine + H2O -> L-citrulline + Ammonium  (cytosol)
   Genes: (WP_002029542.1 or BCERE0014_RS01770) or (WP_002029542.1 or BCERE0014_RS01770)

27. arginine decarboxylase, EC 4.1.1.19
   L-arginine + H+ -> agmatinium(2+) + CO2  (cytosol)
   Genes: BCERE0014_RS17360 or WP_033709392.1 or WP_033708702.1

28. Agmantine deiminase, EC 3.5.3.12
   agmatinium(2+) + H2O -> N-Carbamoylputrescine + Ammonium  (cytosol)
   Genes: WP_002033430.1 or WP_002033436.1

29. agmatinase, EC 3.5.3.11
   agmatinium(2+) + H2O -> Putrescine + Urea  (cytosol)
   Genes: BCERE0014_RS24410 or WP_002034863.1

30. Spermidine:putrescine 4-aminobutyltransferase
   Putrescine + Spermidine <-> trimethylenediaminium + Homospermidine  (cytosol)
   Genes: (BCERE0014_RS19520 or WP_002015129.1) or WP_002034939.1

31. Putrescine:putrescine 4-aminobutyltransferase (ammonia-forming)
   2 Putrescine <-> Homospermidine + Ammonium  (cytosol)
   Genes: WP_002015129.1 or BCERE0014_RS19520

32. Putrescine Transaminase, EC 2.6.1.29
   2-Oxoglutarate + Putrescine -> 4-Aminobutanal + L-glutamate  (cytosol)
   Genes: BCERE0014_RS06070 or WP_002030584.1

33. Carbamate kinase, EC 2.7.2.2
   ATP + CO2 + Ammonium <-> ADP + Carbamoyl phosphate + 2 H+  (cytosol)
   Genes: WP_002029545.1 or BCERE0014_RS01785

34. N-acetylornithine carbamoyltransferase, EC 2.1.3.9
   N(2)-acetyl-L-ornithine + Carbamoyl phosphate -> N-Acetyl-L-citrulline + phosphate  (cytosol)
   Genes: BCERE0014_RS15975 or WP_002033482.1

35. Creatinine iminohydrolase
   creatinine + H2O + H+ <-> N-Methylhydantoin + Ammonium  (cytosol)
   Genes: BCERE0014_RS18470

36. L-Erythro-4-Hydroxyglutamate:2-Oxoglutarate Aminotransferase, EC 2.6.1.1
   2-Oxoglutarate + erythro-4-hydroxy-L-glutamate(1-) -> 4-hydroxy-2-oxoglutarate(2-) + L-glutamate  (cytosol)
   Genes: BCERE0014_RS08935 or BCERE0014_RS07000 or WP_002011860.1 or BCERE0014_RS17330 or BCERE0014_RS13955

37. gamma-glutamyl-gamma aminobutyric acid dehydrogenase, EC 1.2.1.-
   gamma-glutamyl-gamma-butyraldehyde + H2O + NADP+ <-> gamma-glutamyl-gamma aminobutyric acid + 2 H+ + NADPH  (cytosol)
   Genes: WP_002014577.1 or WP_002168402.1 or BCERE0014_RS17110 or BCERE0014_RS10770

38. gamma-glutamyl-gamma-aminobutyric acid hydrolase, EC 3.5.1.94
   gamma-glutamyl-gamma aminobutyric acid + H2O -> 4-Aminobutanoate + L-glutamate  (cytosol)
   Genes: WP_002143405.1

39. Gamma-glutamyl-gamma aminobutyric acid dehydrogenase, NAD, EC 1.2.1.-
   gamma-glutamyl-gamma-butyraldehyde + H2O + NAD+ <-> gamma-glutamyl-gamma aminobutyric acid + 2 H+ + NADH  (cytosol)
   Genes: BCERE0014_RS10770 or WP_002168402.1 or BCERE0014_RS17110 or WP_002014577.1

40. Glutathionylspermidine synthetase, EC 6.3.1.8
   ATP + Reduced glutathione + Spermidine -> ADP + Glutathionylspermidine + H+ + phosphate  (cytosol)
   Genes: WP_002030852.1

41. S-Adenosyl-L-methionine:[myelin-basic-protein]-arginine N-omega methyltransferase
   S-Adenosyl-L-methionine + [Myeline basic protein] L-arginine <-> S-Adenosyl-L-homocysteine + H+ + [Myeline basic protein] N(omega)-methyl-L-arginine  (cytosol)
   Genes: WP_002034031.1

42. methylthioadenosine nucleosidase, EC 3.2.2.16
   5-Methylthioadenosine + H2O -> 5-Methylthio-D-ribose + Adenine  (cytosol)
   Genes: (BCERE0014_RS11720 or BCERE0014_RS12700 or WP_002032255.1 or BCERE0014_RS20190 or BCERE0014_RS12695) and (BCERE0014_RS12695 or BCERE0014_RS20190 or WP_033709302.1 or BCERE0014_RS12700 or BCERE0014_RS11720)

43. 5-methylthioribose kinase, EC 2.7.1.100
   5-Methylthio-D-ribose + ATP -> 5-Methylthio-5-deoxy-D-ribose 1-phosphate + ADP + H+  (cytosol)
   Genes: (BCERE0014_RS18865 or BCERE0014_RS01645) or WP_033708737.1

44. 5-Methylthioribose-1-Phosphate Isomerase, EC 5.3.1.23
   5-Methylthio-5-deoxy-D-ribose 1-phosphate <-> 5-Methylthio-5-deoxy-D-ribulose 1-phosphate  (cytosol)
   Genes: BCERE0014_RS01650 or BCERE0014_RS18870

45. 5-Methylthio-5-Deoxy-D-Ribulose 1-Phosphate Dehydratase, EC 4.2.1.109
   5-Methylthio-5-deoxy-D-ribulose 1-phosphate -> 2,3-diketo-5-methylthio-1-phosphopentane + H2O  (cytosol)
   Genes: BCERE0014_RS18840

46. Nitric Oxide Synthase (Intermediate Forming), EC 1.14.13.39
   L-arginine + H+ + NADPH + O2 -> H2O + NADP+ + N-(omega)-Hydroxyarginine  (cytosol)
   Genes: WP_002034978.1 or BCERE0014_RS25100

47. N-(omega)-Hydroxyarginine,NADPH:oxygen oxidoreductase (nitric-oxide-forming), EC 1.14.13.165
   NADPH + 2 N-(omega)-Hydroxyarginine + 2 O2 -> 2 L-citrulline + 2 H2O + H+ + NADP+ + 2 Nitric oxide  (cytosol)
   Genes: BCERE0014_RS25100 or WP_002034978.1

48. Succinylarginine dihydrolase, EC 2.6.1.69
   2 H2O + 2 H+ + N2-Succinyl-L-arginine -> CO2 + 2 Ammonium + N2-Succinyl-L-ornithine  (cytosol)
   Genes: WP_002029542.1 or BCERE0014_RS01770

49. Spermidine acetyltransferase, EC 2.3.1.57
   Acetyl-CoA + Spermidine -> N(1)-acetylspermidinium(2+) + CoA + H+  (cytosol)
   Genes: BCERE0014_RS23540 or WP_002034701.1

50. Spermidine acetyltransferase (N8), EC 2.3.1.57, 2.6.1.29
   Acetyl-CoA + Spermidine -> CoA + H+ + N(8)-acetylspermidinium(2+)  (cytosol)
   Genes: WP_002034701.1 or BCERE0014_RS23540